Bacteroides_40 (cgj-tang/MAMBO_MCMC_run): Terpenoid backbone biosynthesis
Organism: an organism or community that the file does not name
13 reactions and 8 genes.
The model file names no subsystems; reactions are grouped by the subsystem or pathway that their identifiers have in BiGG, VMH, KEGG or MetaCyc, so a group may be only a fragment of its pathway.

reaction | equation | compartment | EC | gene rule | PMID
isopentenyl-diphosphate:NAD(P)+ oxidoreductase | NADPH + H+ + 1-Hydroxy-2-methyl-2-butenyl 4-diphosphate -> H2O + NADP + Isopentenyldiphosphate | cytosol_0 | 1.17.1.2 | kb|g.1650.peg.2323 | -
trans,trans-Farnesyl-diphosphate:isopentenyl-diphosphate | Isopentenyldiphosphate + Farnesyldiphosphate -> PPi + Geranylgeranyl diphosphate | cytosol_0 | 2.5.1.29 | (kb|g.1650.peg.1740) or (kb|g.1650.peg.1740) | -
Isopentenyl-diphosphate delta3-delta2-isomerase | Isopentenyldiphosphate <-> DMAPP | cytosol_0 | 5.3.3.2 | kb|g.1650.peg.3944 | -
Dimethylallyl-diphosphate:isopentenyl-diphosphate | Isopentenyldiphosphate + DMAPP -> PPi + Geranyldiphosphate | cytosol_0 | 2.5.1.1 | ((kb|g.1650.peg.1740) or (kb|g.1650.peg.2532)) and (kb|g.1650.peg.1740) and (kb|g.1650.peg.1740) and (kb|g.1650.peg.1740) | -
Geranyl-diphosphate:isopentenyl-diphosphate geranyltrans-transferase | Isopentenyldiphosphate + Geranyldiphosphate -> PPi + Farnesyldiphosphate | cytosol_0 | 2.5.1.10 | ((kb|g.1650.peg.1740) or (kb|g.1650.peg.2532)) and (kb|g.1650.peg.1740) and (kb|g.1650.peg.1740) and (kb|g.1650.peg.1740) | -
Undecaprenyl diphosphate synthase | 8 Isopentenyldiphosphate + Farnesyldiphosphate -> 8 PPi + Bactoprenyl diphosphate | cytosol_0 | 2.5.1.31 | unknown gene | -
dimethyallyl diphosphate:NADP+ oxidoreductase | NADPH + H+ + 1-Hydroxy-2-methyl-2-butenyl 4-diphosphate -> H2O + NADP + DMAPP | cytosol_0 | 1.17.1.2 | kb|g.1650.peg.2323 | -
1-Deoxy-D-xylulose-5-phosphate isomeroreductase | NADP + 2-C-methyl-D-erythritol4-phosphate <-> NADPH + H+ + 1-deoxy-D-xylulose5-phosphate | cytosol_0 | 1.1.1.267 | kb|g.1650.peg.2936 | -
1-hydroxy-2-methyl-2-(E)-butenyl 4-diphosphate reductase (ipdp) | NADH + H+ + 1-Hydroxy-2-methyl-2-butenyl 4-diphosphate -> H2O + NAD + Isopentenyldiphosphate | cytosol_0 | 1.17.1.2 | kb|g.1650.peg.2323 | -
1-hydroxy-2-methyl-2-(E)-butenyl 4-diphosphate reductase (dmpp) | NADH + H+ + 1-Hydroxy-2-methyl-2-butenyl 4-diphosphate -> H2O + NAD + DMAPP | cytosol_0 | 1.17.1.2 | kb|g.1650.peg.2323 | -
CTP: 2-C-Methyl-D-erythritol 4-phosphate cytidylyltransferase | CTP + 2-C-methyl-D-erythritol4-phosphate <-> PPi + 4--cytidine5-diphospho-2-C-methyl-D-erythritol | cytosol_0 | 2.7.7.60 | kb|g.1650.peg.3388 | -
ATP: 4-(Cytidine 5'-diphospho)-2-C-methyl-D-erythritol | ATP + 4--cytidine5-diphospho-2-C-methyl-D-erythritol <-> ADP + 2-phospho-4--cytidine5-diphospho-2-C-methyl-D-erythritol | cytosol_0 | 2.7.1.148 | kb|g.1650.peg.304 | -
2-Phospho-4-(cytidine 5'-diphospho)-2-C-methyl-D-erythritol | 2-phospho-4--cytidine5-diphospho-2-C-methyl-D-erythritol <-> CMP + 2-C-methyl-D-erythritol2-4-cyclodiphosphate | cytosol_0 | 4.6.1.12 | kb|g.1650.peg.3898 | -

Genes: kb|g.1650.peg.3898, kb|g.1650.peg.1740, kb|g.1650.peg.304, kb|g.1650.peg.2323, kb|g.1650.peg.2936, kb|g.1650.peg.3944, kb|g.1650.peg.2532, kb|g.1650.peg.3388